Cardiolipin Biosynthesis CL(i-14:0/i-17:0/a-15:0/i-21:0)[rac] (PW549910)

Organism: Mus musculus
Category: Metabolic
Propagated by homology from PW477112

Reactions among these elements:
1. Dihydroxyacetone phosphate + NADH => Glycerol 3-phosphate + NAD; catalyst: Glycerol-3-phosphate dehydrogenase [NAD(+)], cytoplasmic (Gpd1)
2. Isotetradecanoyl-CoA + Glycerol 3-phosphate => Coenzyme A + LysoPA(i-14:0/0:0); catalyst: Glycerol-3-phosphate acyltransferase
3. LysoPA(i-14:0/0:0) + Isoheptadecanoyl-CoA => PA(i-14:0/i-17:0) + Coenzyme A; catalyst: 1-Acyl-sn-glycerol-3-phosphate acyltransferase epsilon
4. Cytidine triphosphate + PA(i-14:0/i-17:0) => Pyrophosphate + CDP-DG(i-14:0/i-17:0); catalyst: Phosphatidate cytidylyltransferase 2
5. CDP-DG(i-14:0/i-17:0) + Glycerol 3-phosphate => PGP(i-14:0/i-17:0) + Cytidine monophosphate; catalyst: CDP-diacylglycerol--glycerol-3-phosphate 3-phosphatidyltransferase, mitochondrial

Proteins:
Glycerol-3-phosphate dehydrogenase [NAD(+)], cytoplasmic (Gpd1, P13707); Glycerol-3-phosphate dehydrogenase [NAD(+)], cytoplasmic (Gpd1, Q5DTS5); 1-Acyl-sn-glycerol-3-phosphate acyltransferase epsilon (Agpat5, Q9D1E8); 1-acyl-sn-glycerol-3-phosphate acyltransferase epsilon (Agpat5, Q8CGN6); Phosphatidate cytidylyltransferase 2 (Cds2, Q99L43); Phosphatidate cytidylyltransferase 2 (Cds2, Q6NSU1); CDP-diacylglycerol--glycerol-3-phosphate 3-phosphatidyltransferase, mitochondrial (Pgs1, Q8BHF7); CDP-diacylglycerol--glycerol-3-phosphate 3-phosphatidyltransferase, mitochondrial (Pgs1, Q8R4R7); Phosphatidylglycerophosphatase and protein-tyrosine phosphatase 1 (Ptpmt1, Q66GT5); Phosphatidylglycerophosphatase and protein-tyrosine phosphatase 1 (Ptpmt1, Q9D622); Glycerol-3-phosphate acyltransferase; Cardiolipin synthase

Genes in the diagram:
Gpam, Crls1

Metabolites:
CDP-DG(a-15:0/i-21:0); CDP-DG(i-14:0/i-17:0); Coenzyme A; Cytidine monophosphate; Cytidine triphosphate; Dihydroxyacetone phosphate; Glycerol 3-phosphate; Hydrogen Ion; Isoheptadecanoyl-CoA; Isotetradecanoyl-CoA; LysoPA(i-14:0/0:0); NAD; NADH; PA(i-14:0/i-17:0); PG(16:0/16:0); PGP(i-14:0/i-17:0); Phosphate; Pyrophosphate; Water

Description:
Cardiolipin (CL) is an important component of the inner mitochondrial membrane where it constitutes about 20% of the total lipid composition. It is essential for the optimal function of numerous enzymes that are involved in mitochondrial energy metabolism (Wikipedia). Cardiolipin biosynthesis occurs mainly in the mitochondria, but there also exists an alternative synthesis route for CDP-diacylglycerol that takes place in the endoplasmic reticulum. This second route may supplement this pathway. All membrane-localized enzymes are coloured dark green in the image. First, dihydroxyacetone phosphate (or glycerone phosphate) from glycolysis is used by the cytosolic enzyme glycerol-3-phosphate dehydrogenase [NAD(+)] to synthesize sn-glycerol 3-phosphate. Second, the mitochondrial outer membrane enzyme glycerol-3-phosphate acyltransferase esterifies an acyl-group to the sn-1 position of sn-glycerol 3-phosphate to form 1-acyl-sn-glycerol 3-phosphate (lysophosphatidic acid or LPA). Third, the enzyme 1-acyl-sn-glycerol-3-phosphate acyltransferase converts LPA into phosphatidic acid (PA or 1,2-diacyl-sn-glycerol 3-phosphate) by esterifying an acyl-group to the sn-2 position of the glycerol backbone. PA is then transferred to the inner mitochondrial membrane to continue cardiolipin synthesis. Fourth, magnesium-dependent phosphatidate cytidylyltransferase catalyzes the conversion of PA into CDP-diacylglycerol. Fifth, CDP-diacylglycerol--glycerol-3-phosphate 3-phosphatidyltransferase synthesizes phosphatidylglycerophosphate (PGP). Sixth, phosphatidylglycerophosphatase and protein-tyrosine phosphatase dephosphorylates PGP to form phosphatidylglycerol (PG). Last, cardiolipin synthase catalyzes the synthesis of cardiolipin by transferring a phosphatidyl group from a second CDP-diacylglycerol to PG. It requires a divalent metal cation cofactor.